# Taurine and hypotaurine metabolism - Treponema sp. OMZ 803
KEGG pathway trp00430
Organism: Treponema sp. OMZ 803 (Prokaryotes > Bacteria > Spirochaetota > Treponema)
Projected from a reference pathway through KEGG orthologs, so not all of it need apply to this organism.
Only part of this genome's gene assignments is listed here.
Class: Metabolism > Metabolism of other amino acids

Phosphate acetyltransferase-acetate kinase pathway, acetyl-CoA => acetate (module M00579, complete in this genome):
1. Acetyl-CoA <=> Acetyl phosphate. Acetyl-CoA + Orthophosphate <=> CoA + Acetyl phosphate (R00230, EC 2.3.1.8). Catalysed by phosphate acetyltransferase: pta (ABH09_12140).
2. Acetyl phosphate <=> Acetate. ATP + Acetate <=> ADP + Acetyl phosphate (R00315, EC 2.7.2.1). Catalysed by acetate kinase: ABH09_03060.

Further reactions:
  Taurine => 5-L-Glutamyl-taurine. (5-L-Glutamyl)-peptide + Taurine <=> Peptide + 5-L-Glutamyl-taurine (R01687, EC 2.3.2.2). Catalysed by gamma-glutamyltranspeptidase / glutathione hydrolase: ggt (ABH09_06875).

Modules complete in this genome:
  Phosphate acetyltransferase-acetate kinase pathway, acetyl-CoA => acetate (M00579)
